One subsystem of Lactobacillus acidophilus DSM 20079 = JCM 1132 = NBRC 13951 (Tjmoutinho/Lactobacillus), a genome-scale metabolic model of Lactobacillus acidophilus DSM 20079 = JCM 1132 = NBRC 13951 = CIP 76.13: 3 reactions and 4 genes.
The model file names no subsystems; reactions are grouped by the subsystem or pathway that their identifiers have in BiGG, VMH, KEGG or MetaCyc, so a group may be only a fragment of its pathway.

reaction | equation | compartment | EC | gene rule | PMID
Sedoheptulose 1,7-bisphosphate D-glyceraldehyde-3-phosphate-lyase | Sedoheptulose 1,7-bisphosphate ⇌ Glycerone-phosphate + D-Erythrose4-phosphate | cytosol | 4.1.2.-, 4.1.2.13 | 1423717_._3_._peg_._513 | -
D-Fructose 6-phosphate:D-glyceraldehyde-3-phosphate glycolaldehyde transferase | D-fructose-6-phosphate + Glyceraldehyde3-phosphate ⇌ D-Xylulose5-phosphate + D-Erythrose4-phosphate | cytosol | 2.2.1.1 | 1423717_._3_._peg_._1851 or 1423717_._3_._peg_._1852 | -
D-fructose-6-phosphate D-erythrose-4-phosphate-lyase (adding phosphate; acetyl-phosphate-forming) | Phosphate + D-fructose-6-phosphate → H2O + Acetylphosphate + D-Erythrose4-phosphate | cytosol | 4.1.2.22 | 1423717_._3_._peg_._1524 | -

Genes: 1423717_._3_._peg_._513, 1423717_._3_._peg_._1524, 1423717_._3_._peg_._1851, 1423717_._3_._peg_._1852

Subsystem: Carbon fixation in photosynthetic organisms